Benzoate degradation in Klebsiella pneumoniae pneumoniae MGH78578
Subsystem of AGORA2 Klebsiella pneumoniae pneumoniae MGH78578, a genome-scale metabolic model of Klebsiella pneumoniae pneumoniae MGH78578, version 2.01. It holds 10 reactions and 10 genes.
Reactions are grouped by the subsystem they have in other AGORA2 strains.

1. 2-Oxo-2,5-dihydrofuran-5-acetate delta3-delat2-isomerase, EC 5.3.3.4
   Muconolactone ⇌ 5-Oxo-4,5-dihydrofuran-2-acetate  (cytoplasm)
   Genes: 272620.3.peg.1885
   MetaNetX MNXR3657

2. 3-oxoadipate enol-lactone hydrolase, EC 3.1.1.24
   5-Oxo-4,5-dihydrofuran-2-acetate + H2O → 3-Oxoadipate + H+  (cytoplasm)
   Genes: 272620.3.peg.1549
   MetaNetX MNXR4008

3. protocatechuate 3,4-dioxygenase, EC 1.13.11.3
   Protocatechuate + O2 → 3-Carboxy-cis,cis-muconate + 2 H+  (cytoplasm)
   Genes: 272620.3.peg.1961 and 272620.3.peg.1962
   MetaNetX MNXR4119

4. 2-Carboxy-2,5-dihydro-5-oxofuran-2-acetate lyase (decyclizing), EC 5.5.1.2
   2-Carboxy-2,5-dihydro-5-oxofuran-2-acetate ⇌ 3-Carboxy-cis,cis-muconate + H+  (cytoplasm)
   Genes: 272620.3.peg.1548
   MetaNetX MNXR3655

5. benzoate 1,2-dioxygenase, EC 1.14.12.10
   benzoate + H+ + NADH + O2 → cis-1,2-dihydroxycyclohexa-3,5-diene-1-carboxylate + NAD+  (cytoplasm)
   Genes: 272620.3.peg.1883
   MetaNetX MNXR986

6. 1,2-dihydrodihydroxybenzoate dehydrogenase, EC 1.3.1.25
   cis-1,2-dihydroxycyclohexa-3,5-diene-1-carboxylate + NAD+ → Catechol + CO2 + H+ + NADH  (cytoplasm)
   MetaNetX MNXR989

7. catechol 1,2-dioxygenase, EC 1.13.11.1
   Catechol + O2 → cis,cis-Muconate + H+  (cytoplasm)
   Genes: 272620.3.peg.1884
   MetaNetX MNXR1048

8. muconate cycloisomerase, EC 5.5.1.1
   cis,cis-Muconate + H+ ⇌ mucolactone  (cytoplasm)
   Genes: 272620.3.peg.1886
   MetaNetX MNXR3656

9. Benzoate 1,2-dioxygenase, NADP, EC 1.14.12.10
   benzoate + H+ + NADPH + O2 → cis-1,2-dihydroxycyclohexa-3,5-diene-1-carboxylate + NADP+  (cytoplasm)
   Genes: 272620.3.peg.1883
   MetaNetX MNXR16233

10. 4-carboxymuconolactone decarboxylase, EC 4.1.1.44
   2-Carboxy-2,5-dihydro-5-oxofuran-2-acetate + H+ → 5-Oxo-4,5-dihydrofuran-2-acetate + CO2  (cytoplasm)
   Genes: 272620.3.peg.1659 or 272620.3.peg.3319
   MetaNetX MNXR228